Cardiolipin Biosynthesis CL(14:0/10:0(3-OH)/14:0/10:0(3-OH)) (SMP0674857)

Organism: Pseudomonas aeruginosa (strain LESB58)
Category: Metabolite Pathway / Metabolic
Propagated by homology from SMP0631201

Description:
Phospholipids are membrane components in E. coli. The major phospholipids of E. coli are phosphatidylethanolamine, phosphatidylglycerol, and cardiolipin. All phospholipids contain sn-glycerol-3-phosphate esterified with fatty acids at the sn-1 and sn-2 positions. The reaction starts from a glycerone phosphate (dihydroxyacetone phosphate) produced in glycolysis. The glycerone phosphate is transformed into an sn-glycerol 3-phosphate (glycerol 3 phosphate) by NADPH-driven glycerol-3-phosphate dehydrogenase. sn-Glycerol 3-phosphate is transformed to a 1-acyl-sn-glycerol 3-phosphate (lysophosphatidic acid). This can be achieved by an sn-glycerol-3-phosphate acyltransferase that interacts either with a long-chain acyl-CoA or with an acyl-[acp]. The 1-acyl-sn-glycerol 3-phosphate is transformed into a 1,2-diacyl-sn-glycerol 3-phosphate (phosphatidic acid) through a 1-acylglycerol-3-phosphate O-acyltransferase. This compound is then converted into a CPD-diacylglycerol through a CTP phosphatidate cytididyltransferase. CPD-diacylglycerol can be transformed either into an L-1-phosphatidylserine or an L-1-phosphatidylglycerol-phosphate through a phosphatidylserine synthase or a phosphatidylglycerophosphate synthase, respectively. The L-1-phosphatidylserine transforms into L-1-phosphatidylethanolamine through a phosphatidylserine decarboxylase. On the other hand, L-1-phosphatidylglycerol-phosphate gets transformed into an L-1-phosphatidyl-glycerol through a phosphatidylglycerophosphatase. These 2 products combine to produce a cardiolipin and an ethanolamine. The L-1 phosphatidyl-glycerol can also interact with cardiolipin synthase resulting in a glycerol and a cardiolipin.

References:
PMID 19047519